Coproplasma_stercorigallinarum_corn_gapFilled_adapted (ParkinsonLab/Chicken_microbiome): L-histidine biosynthesis
Organism: an organism or community that the file does not name
7 reactions and 7 genes.

1. 1-(5-phospho-D-ribosyl)-ATP:diphosphate phospho-alpha-D-ribosyl-transferase, EC 2.4.2.17
   ATP + PRPP => H+ + PPi + Phosphoribosyl-ATP  (cytosol)
   Genes: k141_1233_932_318
   KEGG R01071; MetaNetX MNXR96132

2. Phosphoribosyl-ATP pyrophosphohydrolase, EC 3.6.1.31
   H2O + Phosphoribosyl-ATP => 2 H+ + PPi + Phosphoribosyl-AMP  (cytosol)
   Genes: k141_1256_1577_972
   KEGG R04035; MetaNetX MNXR103155

3. 1-(5-phospho-D-ribosyl)-AMP 1,6-hydrolase, EC 3.5.4.19
   H2O + Phosphoribosyl-AMP <=> phosphoribosylformiminoaicar-phosphate  (cytosol)
   Genes: k141_1256_1577_969
   KEGG R04037; MetaNetX MNXR103154

4. N-(5'-Phospho-D-ribosylformimino)-5-amino-1- (5''-phospho-D-ribosyl)-4-imidazolecarboxamide ketol-isomerase, EC 5.3.1.16
   H+ + phosphoribosylformiminoaicar-phosphate <=> phosphoribulosylformimino-AICAR-phosphate  (cytosol)
   Genes: k141_1256_3246_2545
   KEGG R04640; MetaNetX MNXR103169

5. Imidazole-glycerol-3-phosphate synthase, EC 4.3.2.10
   2 H+ + L-Glutamate + D-erythro-imidazol-glycerol-phosphate + AICAR <=> L-Glutamine + phosphoribulosylformimino-AICAR-phosphate  (cytosol)
   Genes: k141_1256_2534_1782
   KEGG R04558; MetaNetX MNXR100811

6. 5-Amino-2-oxopentanoate:2-oxoglutarate aminotransferase, EC 2.6.1.9
   2-Oxoglutarate + L-histidinol-phosphate <=> L-Glutamate + imidazole acetol-phosphate  (cytosol)
   Genes: k141_1112_2195_1329
   KEGG R03243; MetaNetX MNXR95852

7. D-erythro-1-(Imidazol-4-yl)glycerol 3-phosphate hydro-lyase, EC 4.2.1.19
   D-erythro-imidazol-glycerol-phosphate => H2O + imidazole acetol-phosphate  (cytosol)
   Genes: k141_1112_1278_691
   KEGG R03457; MetaNetX MNXR100813